One subsystem of Roseburia_intestinalis_L1-82_fna_assembly_RAST_fbamodel_SEED_model (hzauzqy/Exogenous-Nutrients), a genome-scale metabolic model of Roseburia intestinalis: 12 reactions and 20 genes.
The model file names no subsystems; reactions are grouped by the subsystem or pathway that their identifiers have in BiGG, VMH, KEGG or MetaCyc, so a group may be only a fragment of its pathway.

1. ATP oxaloacetate carboxy lyase transphosphorylatingphosphoenolpyruvate forming, EC 4.1.1.49
   ATP + Oxaloacetate -> ADP + CO2 + Phosphoenolpyruvate  (cytosol_0)
   Genes: COBRAProtein3

2. ATP pyruvate 2 O phosphotransferase, EC 2.7.1.40
   H+ + ADP + Phosphoenolpyruvate -> ATP + Pyruvate  (cytosol_0)
   Genes: COBRAProtein15

3. (S)-Lactate:NAD+ oxidoreductase, EC 1.1.1.27
   NAD + L-Lactate <-> H+ + NADH + Pyruvate  (cytosol_0)
   Genes: COBRAProtein26 or COBRAProtein25

4. pyruvate thiamin diphosphate acetaldehydetransferase decarboxylating, EC 1.2.4.1, 2.2.1.6, 4.1.1.1
   H+ + Pyruvate + TPP -> CO2 + 2-Hydroxyethyl-ThPP  (cytosol_0)
   Genes: (COBRAProtein94 or COBRAProtein97) and (COBRAProtein96 or COBRAProtein95)

5. pyruvate:ferredoxin 2-oxidoreductase (CoA-acetylating), EC 1.2.7.-, 1.2.7.1
   CoA + Pyruvate + 2 Oxidizedferredoxin -> H+ + Acetyl-CoA + CO2 + 2 Reducedferredoxin  (cytosol_0)
   Genes: COBRAProtein29 or COBRAProtein29 or COBRAProtein28 or COBRAProtein28

6. 2 phospho D glycerate hydro lyase phosphoenolpyruvate forming, EC 4.2.1.11
   2-Phospho-D-glycerate <-> Phosphoenolpyruvate + H2O  (cytosol_0)
   Genes: COBRAProtein103 or COBRAProtein104

7. D-Glyceraldehyde-3-phosphate:NAD+ oxidoreductase(phosphorylating), EC 1.2.1.12, 1.2.1.59
   Phosphate + NAD + Glyceraldehyde3-phosphate <-> H+ + NADH + 1,3-Bisphospho-D-glycerate  (cytosol_0)
   Genes: COBRAProtein16

8. ATP:3-phospho-D-glycerate 1-phosphotransferase, EC 2.7.2.3
   ATP + 3-Phosphoglycerate <-> ADP + 1,3-Bisphospho-D-glycerate  (cytosol_0)
   Genes: COBRAProtein55

9. beta-D-Glucose 6-phosphate ketol-isomerase, EC 5.3.1.9
   beta-D-Glucose 6-phosphate <-> D-fructose-6-phosphate  (cytosol_0)
   Genes: COBRAProtein24

10. D glyceraldehyde 3 phosphate aldose ketose isomerase, EC 5.3.1.1
   Glyceraldehyde3-phosphate <-> Glycerone-phosphate  (cytosol_0)
   Genes: COBRAProtein47

11. 2-Phospho-D-glycerate 2,3-phosphomutase, EC 5.4.2.1, 5.4.2.11, 5.4.2.12
   2-Phospho-D-glycerate <-> 3-Phosphoglycerate  (cytosol_0)
   Genes: COBRAProtein64 or COBRAProtein65

12. D glucose 1 epimerase, EC 5.1.3.3
   D-Glucose <-> beta-D-Glucose  (cytosol_0)
   Genes: COBRAProtein726 or COBRAProtein725

Genes: COBRAProtein3, COBRAProtein15, COBRAProtein16, COBRAProtein24, COBRAProtein26, COBRAProtein25, COBRAProtein47, COBRAProtein55, COBRAProtein64, COBRAProtein65, COBRAProtein94, COBRAProtein97, COBRAProtein96, COBRAProtein95, COBRAProtein103, COBRAProtein104, COBRAProtein29, COBRAProtein28, COBRAProtein726, COBRAProtein725

Subsystem: Glycolysis / Gluconeogenesis